Carbohydrates and related molecules in Model Exported from COBRA Toolbox
Subsystem of Lreu_ra_te (Lactobacillus_reuteri_MM41A_GEM), a genome-scale metabolic model of Model Exported from COBRA Toolbox. It holds 8 reactions and 11 genes.
The model file names no subsystems; reactions are grouped by the subsystem or pathway that their identifiers have in BiGG, VMH, KEGG or MetaCyc, so a group may be only a fragment of its pathway.

1. b phosphoglucomutase (PGMT_B), EC 5.4.2.6
   beta-D-glucose 6-phosphate <-> beta D-Glucose 1-phosphate  (cytosol)
   Genes: MBLCLPDI_00060 or MBLCLPDI_00060
   Note: Included by getModelFromHomology

2. Gluconokinase (GNKr), EC 2.7.1.12
   ATP + D Gluconate -> 6-Phospho-D-gluconate + ADP + H+  (cytosol)
   Genes: MBLCLPDI_00882 or MBLCLPDI_00948
   Note: Included by getModelFromHomology

3. Alcohol dehydrogenase  L glyceraldehyde to glycerol  NADP (ALCD19_L), EC 1.1.1.372
   H+ + NADPH + L Glyceraldehyde <-> Glycerol + NADP+  (cytosol)
   Genes: MBLCLPDI_01390
   Note: Included by getModelFromHomology

4. Arabinose reductase (ARABRr), EC 1.1.1.2, 1.1.1.21
   H+ + NADPH + L-Arabinose <-> NADP+ + L Arabinitol  (cytosol)
   Genes: MBLCLPDI_00069 or MBLCLPDI_00534 or MBLCLPDI_01029 or MBLCLPDI_01942 or MBLCLPDI_02063 or MBLCLPDI_00069 or MBLCLPDI_00534 or MBLCLPDI_01029 or MBLCLPDI_01942 or MBLCLPDI_02063
   Note: Included by getModelFromHomology

5. Glucose 1 phosphate phosphodismutase (G1PPDM)
   2 D-Glucose 1-phosphate -> D-Glucose + D Glucose 1 6 bisphosphate  (cytosol)
   Genes: MBLCLPDI_00060
   Note: Included by getModelFromHomology

6. Glucose 1 dehydrogenase  NAD (G1Dx), EC 1.1.1.118, 1.1.1.121
   D-Glucose + NAD+ -> H+ + NADH + D Glucono 1 5 lactone  (cytosol)
   Genes: MBLCLPDI_01815
   Note: Included by getModelFromHomology

7. Maltodextrin glucosidase  dextrin (MLTG6)
   2 H2O + Dextrin -> 2 D-Glucose  (cytosol)
   Genes: MBLCLPDI_00088
   Note: Included by getModelFromHomology

8. Maltodextrin glucosidase  isomaltose (MLTG7), EC 3.2.1.10
   H2O + Isomaltose -> 2 D-Glucose  (cytosol)
   Genes: MBLCLPDI_00088
   Note: Included by getModelFromHomology